Model Exported from COBRA Toolbox (emilpaulitz/PCM): Oxidative phosphate pentose cycle
Organism: an organism or community that the file does not name
22 reactions and 10 genes.

- D-Ribose 5-phosphate + 0.000129888 prot_G00799 → Ribulose 5-phosphate in the chloroplast. D-ribose-5-phosphate aldose-ketose-isomerase (EC 5.3.1.6), encoded by ATKyr_1_3G13910.
- Ribulose 5-phosphate + 0.00196342 prot_G00799 → D-Ribose 5-phosphate in the chloroplast. D-ribose-5-phosphate aldose-ketose-isomerase (reversible) (EC 5.3.1.6), encoded by ATKyr_1_3G13910.
- D-Ribose 5-phosphate + alpha,beta-Dihydroxyethyl-TPP + 0.173307 prot_G00522 → ThPP, Thiamine pyrophosphate + 2 H+, proton + Sedoheptulose 7-phosphate in the chloroplast. D-sedoheptulose-7-phosphate:thiamin diphosphate glycolaldehydetransferase (reversible) (EC 2.2.1.1), encoded by ATKyr_1_2G45670.
- ThPP, Thiamine pyrophosphate + 2 H+, proton + Xylulose 5-phosphate + 0.173307 prot_G00522 → Glyceraldehyde 3-phosphate + alpha,beta-Dihydroxyethyl-TPP in the chloroplast. D-xylulose-5-phosphate:thiamin diphosphate glycolaldehydetransferase; (EC 2.2.1.1), encoded by ATKyr_1_2G45670.
- Glyceraldehyde 3-phosphate + alpha,beta-Dihydroxyethyl-TPP + 0.173307 prot_G00522 → ThPP, Thiamine pyrophosphate + 2 H+, proton + Xylulose 5-phosphate in the chloroplast. D-xylulose-5-phosphate:thiamin diphosphate glycolaldehydetransferase; (reversible) (EC 2.2.1.1), encoded by ATKyr_1_2G45670.
- ThPP, Thiamine pyrophosphate + 2 H+, proton + Xylulose 5-phosphate + 0.173354 prot_G00903 → Glyceraldehyde 3-phosphate + alpha,beta-Dihydroxyethyl-TPP in the chloroplast. D-xylulose-5-phosphate:thiamin diphosphate glycolaldehydetransferase; (EC 2.2.1.1), encoded by ATKyr_1_3G55550.
- Glyceraldehyde 3-phosphate + alpha,beta-Dihydroxyethyl-TPP + 0.173354 prot_G00903 → ThPP, Thiamine pyrophosphate + 2 H+, proton + Xylulose 5-phosphate in the chloroplast. D-xylulose-5-phosphate:thiamin diphosphate glycolaldehydetransferase; (reversible) (EC 2.2.1.1), encoded by ATKyr_1_3G55550.
- ThPP, Thiamine pyrophosphate + 2 H+, proton + Sedoheptulose 7-phosphate + 0.173307 prot_G00522 → D-Ribose 5-phosphate + alpha,beta-Dihydroxyethyl-TPP in the chloroplast. D-sedoheptulose-7-phosphate:thiamin diphosphate glycolaldehydetransferase (EC 2.2.1.1), encoded by ATKyr_1_2G45670.
- D-Ribose 5-phosphate + alpha,beta-Dihydroxyethyl-TPP + 0.173354 prot_G00903 → ThPP, Thiamine pyrophosphate + 2 H+, proton + Sedoheptulose 7-phosphate in the chloroplast. D-sedoheptulose-7-phosphate:thiamin diphosphate glycolaldehydetransferase (reversible) (EC 2.2.1.1), encoded by ATKyr_1_3G55550.
- ThPP, Thiamine pyrophosphate + 2 H+, proton + Sedoheptulose 7-phosphate + 0.173354 prot_G00903 → D-Ribose 5-phosphate + alpha,beta-Dihydroxyethyl-TPP in the chloroplast. D-sedoheptulose-7-phosphate:thiamin diphosphate glycolaldehydetransferase (EC 2.2.1.1), encoded by ATKyr_1_3G55550.
- 2 H+, proton + beta-D-glucose 6-phosphate + 0.0348543 prot_G01105 → alpha-D-Glucose 6-phosphate in the chloroplast. alpha-D-Glucose 6-phosphate ketol-isomerase (reversible) (EC 5.3.1.9, 5.1.3.15), encoded by ATKyr_1_4G31930.
- alpha-D-Glucose 6-phosphate + 0.00797179 prot_G01105 → 2 H+, proton + beta-D-glucose 6-phosphate in the chloroplast. alpha-D-Glucose 6-phosphate ketol-isomerase (EC 5.3.1.9, 5.1.3.15), encoded by ATKyr_1_4G31930.
- 2 H+, proton + Glyceraldehyde 3-phosphate + Sedoheptulose 7-phosphate + 0.850897 prot_G01338 → D-Fructose 6-phosphate + Erythrose 4-phosphate in the chloroplast. sedoheptulose-7-phosphate:D-glyceraldehyde-3-phosphate glyceronetransferase (EC 2.2.1.2), encoded by ATKyr_1_5G21210.
- D-Fructose 6-phosphate + 0.0239154 prot_G01105 → alpha-D-Glucose 6-phosphate in the chloroplast. alpha-D-Glucose 6-phosphate ketol-isomerase (reversible) (EC 5.3.1.9), encoded by ATKyr_1_4G31930.
- alpha-D-Glucose 6-phosphate + 0.00466817 prot_G01105 → D-Fructose 6-phosphate in the chloroplast. alpha-D-Glucose 6-phosphate ketol-isomerase (EC 5.3.1.9), encoded by ATKyr_1_4G31930.
- D-Fructose 6-phosphate + Erythrose 4-phosphate + 0.496039 prot_G01338 → 2 H+, proton + Glyceraldehyde 3-phosphate + Sedoheptulose 7-phosphate in the chloroplast. sedoheptulose-7-phosphate:D-glyceraldehyde-3-phosphate glyceronetransferase (reversible) (EC 2.2.1.2), encoded by ATKyr_1_5G21210.
- NADP+ + beta-D-glucose 6-phosphate + 0.00204559 prot_G00265 → NADPH + H+, proton + Glucono-delta-lactone-6-phosphate in the chloroplast. beta-D-glucose-6-phosphate:NADP+ 1-oxoreductase (EC 1.1.1.49), encoded by ATKyr_1_1G18230.
- NADP+ + beta-D-glucose 6-phosphate + 0.00196267 prot_G00037 → NADPH + H+, proton + Glucono-delta-lactone-6-phosphate in the chloroplast. beta-D-glucose-6-phosphate:NADP+ 1-oxoreductase (EC 1.1.1.49), encoded by ATKyr_1_1G32520.
- NADP+ + beta-D-glucose 6-phosphate + 0.00195767 prot_G01254 → NADPH + H+, proton + Glucono-delta-lactone-6-phosphate in the chloroplast. beta-D-glucose-6-phosphate:NADP+ 1-oxoreductase (EC 1.1.1.49), encoded by ATKyr_1_5G20920.
- NADP+ + beta-D-glucose 6-phosphate + 0.00191003 prot_G01562 → NADPH + H+, proton + Glucono-delta-lactone-6-phosphate in the chloroplast. beta-D-glucose-6-phosphate:NADP+ 1-oxoreductase (EC 1.1.1.49), encoded by ATKyr_1_5G36080.
- Xylulose 5-phosphate + 0.000975235 prot_G01289 → Ribulose 5-phosphate in the chloroplast. D-Ribulose-5-phosphate 3-epimerase (reversible) (EC 5.1.3.1), encoded by ATKyr_1_5G60110.
- Ribulose 5-phosphate + 0.000975235 prot_G01289 → Xylulose 5-phosphate in the chloroplast. D-Ribulose-5-phosphate 3-epimerase (EC 5.1.3.1), encoded by ATKyr_1_5G60110.